One subsystem of SRR9220617.asm1 (Gibbons-Lab/2021_microbiome_course_data), a genome-scale metabolic model of an organism or community that the file does not name: 7 reactions and 15 genes.
The model file names no subsystems; reactions are grouped by the subsystem or pathway that their identifiers have in BiGG, VMH, KEGG or MetaCyc, so a group may be only a fragment of its pathway.

1. Cytochrome-c oxidase (2 protons translocated) periplasm, EC 1.9.3.1
   2 Ferrocytochrome C [cytosol] + 4 H+ [cytosol] + 0.5 O2 [cytosol] => 2 Ferricytochrome c [cytosol] + H2O [cytosol] + 2 H+ [periplasm]
   Genes: k141_134_62 and k141_134_63

2. Cytochrome b Cytochrome c electron transfer
   Ferricytochrome c + Ferrocytochrome c C42H53FeN8O6S2 <=> Ferricytochrome b + Ferrocytochrome C  (cytosol)
   Genes: k141_217_9

3. Cytochrome b Menaquinone oxidoreductase
   2 Ferricytochrome b [cytosol] + Menaquinol 8 [cytosol] => 2 Ferrocytochrome c C42H53FeN8O6S2 [cytosol] + 2 H+ [periplasm] + Menaquinone 8 [cytosol]
   Genes: k141_51_59

4. Menaquinone:FAD oxidoreductase
   FADH2 + Menaquinone 8 => FAD + Menaquinol 8  (cytosol)
   Genes: k141_51_87 or k141_51_88 or k141_86_209

5. Menaquinone cytochrome oxidoreductase (periplasmic) 3 proton translocated / 2e-
   2 Ferricytochrome c [cytosol] + H+ [cytosol] + Menaquinol 8 [cytosol] => 2 Ferrocytochrome C [cytosol] + 3 H+ [periplasm] + Menaquinone 8 [cytosol]
   Genes: k141_87_26

6. Formate Dehydrogenase (menaquinone-8) (periplasm) 2 protons, EC 1.2.2.1
   Formate [periplasm] + 3 H+ [cytosol] + Menaquinone 8 [cytosol] => CO2 [periplasm] + 2 H+ [periplasm] + Menaquinol 8 [cytosol]
   Genes: k141_31_21 and k141_31_22

7. Hydrogenase (menaquinone8: 2 protons)
   Hydrogen [cytosol] + 2 H+ [cytosol] + Menaquinone 8 [cytosol] => 2 H+ [extracellular space] + Menaquinol 8 [cytosol]
   Genes: k141_100_96 and k141_165_270 and k141_165_271 and k141_165_288 and k141_9_11

Subsystem: Energy Metabolism